One subsystem of gimme_rna_output (diCenzo-GC/Tn-Core), a genome-scale metabolic model of an organism or community that the file does not name: 4 reactions and 3 genes.
The model file names no subsystems; reactions are grouped by the subsystem or pathway that their identifiers have in BiGG, VMH, KEGG or MetaCyc, so a group may be only a fragment of its pathway.

1. 2,4,6/3,5-Pentahydroxycyclohexanone hydro-lyase, EC 4.2.1.44
   2-Inosose => H2O + DKDI  (cytosol)
   Genes: smc00433
   Note: PROTEIN_ASSOCIATION:iolE;KEGG_RID:R05659;PROTEIN_CLASS:4.2.1.44 Closed in the default model.

2. rxn12147, EC 3.7.1.-, 3.7.1.22
   H2O + DKDI => H+ + 5-Deoxy glucuronic acid  (cytosol)
   Genes: smc01166
   Note: PROTEIN_ASSOCIATION:iolD;KEGG_RID:R08603 Closed in the default model.

3. rxn12146, EC 5.3.1.-
   5-Deoxy glucuronic acid => DKH  (cytosol)
   Genes: smc00432
   Note: PROTEIN_ASSOCIATION:iolB;KEGG_RID:R08503 Closed in the default model.

4. 5-Dehydro-2-deoxy-D-glyconate-6-phosphate, EC 4.1.2.29
   DKHP <=> Glycerone-phosphate + 3-Oxopropanoate  (cytosol)
   Genes: unknown gene
   Note: PROTEIN_ASSOCIATION:Unknown;PROTEIN_CLASS:4.1.2.29

Genes: smc01166, smc00433, smc00432

Subsystem: Inositol phosphate metabolism